# Cardiolipin Biosynthesis CL(18:2(9Z,12Z)/20:1(11Z)/20:1(13Z)/22:0) (SMP0082007, PW083023)

Organism: Arabidopsis thaliana
Category: Metabolite Pathway / Metabolic

## Summary
Cardiolipin (CL) is an important component of the inner mitochondrial membrane, and it is essential for the optimal function of numerous enzymes that are involved in mitochondrial energy metabolism (Wikipedia). Cardiolipin biosynthesis occurs mainly in the mitochondria. All membrane-localized enzymes are coloured dark green in the image. First, dihydroxyacetone phosphate (or glycerone phosphate) from glycolysis is used by the chloroplastic enzyme glycerol-3-phosphate dehydrogenase [NAD(+)] to synthesize sn-glycerol 3-phosphate. Second, the mitochondrial enzyme glycerol-3-phosphate acyltransferase esterifies an acyl-group to the sn-1 position of sn-glycerol 3-phosphate to form 1-acyl-sn-glycerol 3-phosphate (lysophosphatidic acid or LPA). Third, the enzyme 1-acyl-sn-glycerol-3-phosphate acyltransferase converts LPA into phosphatidic acid (PA or 1,2-diacyl-sn-glycerol 3-phosphate) by esterifying an acyl-group to the sn-2 position of the glycerol backbone. PA is then transferred to the inner mitochondrial membrane to continue cardiolipin synthesis. Fourth, magnesium-dependent phosphatidate cytidylyltransferase catalyzes the conversion of PA into CDP-diacylglycerol. Fifth, CDP-diacylglycerol--glycerol-3-phosphate 3-phosphatidyltransferase synthesizes phosphatidylglycerophosphate (PGP). Sixth, phosphatidylglycerophosphatase and protein-tyrosine phosphatase dephosphorylates PGP to form phosphatidylglycerol (PG). Last, cardiolipin synthase catalyzes the synthesis of cardiolipin by transferring a phosphatidyl group from a second CDP-diacylglycerol to PG. It requires a divalent metal cation cofactor.

## Proteins
Cardiolipin synthase (CMP-forming), mitochondrial (CLS, Q93YW7); Phosphatidate cytidylyltransferase 1 (CDS1, O04928); 1-acyl-sn-glycerol-3-phosphate acyltransferase 3 (LPAT3, Q9SYC8); Putative dual specificity protein phosphatase DSP8 (AT2G35680, Q9ZQP1); glycerol-3-phosphate acyltransferase 1 (GPAT1, Q9SHJ5); CDP-diacylglycerol--glycerol-3-phosphate 3-phosphatidyltransferase 1, chloroplastic (PGP1, O80952); Glycerol-3-phosphate dehydrogenase [NAD(+)] 1, chloroplastic (DHAPRD, Q9SCX9)

## Metabolites
CDP-DG(18:2(9Z,12Z)/20:1(11Z)); CDP-DG(20:1(13Z)/22:0); CL(18:2(9Z,12Z)/20:1(11Z)/20:1(13Z)/22:0); Coenzyme A; Cytidine monophosphate; Cytidine triphosphate; Dihydroxyacetone phosphate; Glycerol 3-phosphate; Gondoyl-CoA; Hydrogen Ion; LPA(18:2(9Z,12Z)/0:0); Linoleoyl-CoA; NAD; NADH; PA(18:2(9Z,12Z)/20:1(11Z)); PG(18:2(9Z,12Z)/20:1(11Z)); PGP(18:2(9Z,12Z)/20:1(11Z)); Phosphate; Pyrophosphate; Water

## Reactions
1. NADH + Dihydroxyacetone phosphate + Hydrogen Ion => NAD + Glycerol 3-phosphate; catalysed by Glycerol-3-phosphate dehydrogenase [NAD(+)], chloroplastic (DHAPRD)
2. Linoleoyl-CoA + Glycerol 3-phosphate => Coenzyme A + LPA(18:2(9Z,12Z)/0:0); catalysed by glycerol-3-phosphate acyltransferase 1 (GPAT1)
3. Gondoyl-CoA + LPA(18:2(9Z,12Z)/0:0) => Coenzyme A + PA(18:2(9Z,12Z)/20:1(11Z)); catalysed by 1-acyl-sn-glycerol-3-phosphate acyltransferase 3 (LPAT3)
4. Transport: PA(18:2(9Z,12Z)/20:1(11Z)) [Mitochondrial Outer Membrane] => PA(18:2(9Z,12Z)/20:1(11Z)) [Mitochondrial Inner Membrane]
5. Cytidine triphosphate + PA(18:2(9Z,12Z)/20:1(11Z)) => CDP-DG(18:2(9Z,12Z)/20:1(11Z)) + Pyrophosphate; catalysed by Phosphatidate cytidylyltransferase 1 (CDS1); EC 2.7.7.41
6. CDP-DG(18:2(9Z,12Z)/20:1(11Z)) + Glycerol 3-phosphate => Cytidine monophosphate + PGP(18:2(9Z,12Z)/20:1(11Z)); catalysed by CDP-diacylglycerol--glycerol-3-phosphate 3-phosphatidyltransferase 1, chloroplastic (PGP1); EC 2.7.8.5
7. PGP(18:2(9Z,12Z)/20:1(11Z)) + Water => PG(18:2(9Z,12Z)/20:1(11Z)) + Phosphate; catalysed by Putative dual specificity protein phosphatase DSP8 (AT2G35680)
8. PG(18:2(9Z,12Z)/20:1(11Z)) + CDP-DG(20:1(13Z)/22:0) => Cytidine monophosphate + CL(18:2(9Z,12Z)/20:1(11Z)/20:1(13Z)/22:0); catalysed by Cardiolipin synthase (CMP-forming), mitochondrial (CLS)

## Linked pathways
Glycolysis via Dihydroxyacetone phosphate

## References
PMID 22409430, PMID 22303259, PMID 9628582, PMID 27862469, PMID 14593172, PMID 12897259, PMID 11130712, PMID 14993207, PMID 9085581, PMID 12068104, PMID 10617197